AGORA2 Staphylococcus aureus M1224: Naphthalene degradation
Organism: Staphylococcus aureus M1224
3 reactions and 1 gene.

1. salicylate,NADH:oxygen oxidoreductase, EC 1.14.13.1
   4-Hydroxymethylsalicylate + 2 H+ + NADH + O2 -> 4-Hydroxymethylcatechol + CO2 + H2O + NAD+  (cytosol)
   Genes: WWC_RS15380
   MetaNetX MNXR74932

2. salicylate,NADH:oxygen oxidoreductase, EC 1.14.13.1
   2 H+ + m-Cresotic acid + NADH + O2 -> 4-Methylcatechol + CO2 + H2O + NAD+  (cytosol)
   Genes: WWC_RS15380
   MetaNetX MNXR60327

3. salicylate,NADH:oxygen oxidoreductase, EC 1.14.13.1
   3-Methylsalicylate + 2 H+ + NADH + O2 -> 3-Methylcatechol + CO2 + H2O + NAD+  (cytosol)
   Genes: WWC_RS15380
   MetaNetX MNXR60320